One subsystem of AGORA2 Staphylococcus aureus subsp aureus VRS10, a genome-scale metabolic model of Staphylococcus aureus subsp aureus VRS10, version 2.01: 21 reactions and 21 genes.

- Citrate <-> cis-Aconitate + H2O in the cytosol. aconitase (half-reaction A, Citrate hydro-lyase) (EC 4.2.1.3), encoded by unknown gene and MQS_RS11750. MetaNetX MNXR443.
- cis-Aconitate + H2O <-> Isocitrate in the cytosol. aconitase (half-reaction B, Isocitrate hydro-lyase) (EC 4.2.1.3), encoded by unknown gene and MQS_RS11750. MetaNetX MNXR30609.
- Isocitrate + NAD+ -> 2-Oxoglutarate + CO2 + NADH in the cytosol. isocitrate dehydrogenase NAD irreversible, no gene assigned.
- CO2 + Reduced ferredoxin + Succinyl-CoA <-> 2-Oxoglutarate + CoA + Oxidized ferredoxin + H+ in the cytosol. 2-oxoglutarate synthase (rev) (EC 1.2.7.3), encoded by MQS_RS11445 or MQS_RS11450. MetaNetX MNXR84838.
- 2-Oxoglutarate + H+ + Thiamine diphosphate -> 3-Carboxy-1-hydroxypropyl-ThPP + CO2 in the cytosol. 2-oxoglutarate dehydrogenase (EC 1.2.4.2), encoded by 1116223.3.1305_12.peg or 1116223.3.1306_11.peg. MetaNetX MNXR70375.
- 3-Carboxy-1-hydroxypropyl-ThPP + lipoamide <-> S-Succinyldihydrolipoamide + Thiamine diphosphate in the cytosol. 3-Carboxy-1-hydroxypropyl-ThPP:lipoamide (EC 1.2.4.2), encoded by 1116223.3.1305_12.peg or 1116223.3.1306_11.peg. MetaNetX MNXR79613.
- Isocitrate + NADP+ -> 2-Oxoglutarate + CO2 + NADPH in the cytosol. Isocitrate Dehydrogenase (NADP) (EC 1.1.1.42), encoded by 1116223.3.1647_7.peg.
- Citrate + CoA + H+ <-> Acetyl-CoA + H2O + Oxaloacetate in the cytosol. Oxaloacetate synthase, reversible (EC 2.3.3.1, 2.3.3.3, 4.1.3.7), encoded by 1116223.3.1648.peg. MetaNetX MNXR1298.
- L-malate + NAD+ <-> H+ + NADH + Oxaloacetate in the cytosol. Malate Dehydrogenase (EC 1.1.1.299, 1.1.1.37), encoded by 1116223.3.228_38.peg. Rhea 21435; KEGG R00342; MetaNetX MNXR101439.
- ATP + Oxaloacetate -> ADP + CO2 + Phosphoenolpyruvate in the cytosol. phosphoenolpyruvate carboxykinase (EC 4.1.1.49), encoded by 1116223.3.1737_20.peg.
- FADH2 + Ubiquinone-8 <-> FAD + Ubiquinol-8 in the cytosol. succinate dehyrdogenase (EC 1.3.99.1), encoded by (MQS_RS10725 and MQS_RS10730) or MQS_RS10720. MetaNetX MNXR84240.
- Fumarate + Ubiquinol-8 -> Ubiquinone-8 + Succinate in the cytosol. fumarate reductase (EC 1.3.99.1), no gene assigned.
- FAD + Succinate <-> FADH2 + Fumarate in the cytosol. succinate dehydrogenase (EC 1.3.5.2), encoded by MQS_RS10725 and MQS_RS10730 and MQS_RS10720. MetaNetX MNXR82874.
- Fumarate + H2O <-> L-malate in the cytosol. Fumarase (EC 4.2.1.2), encoded by 1116223.3.1797_36.peg. Rhea 12463; KEGG R01082; MetaNetX MNXR99705.
- FAD + L-malate -> FADH2 + Oxaloacetate in the cytosol. (S)-Malate:FAD oxidoreductase, irreversible, encoded by MQS_RS18500 or MQS_RS17230.
- L-malate + Ubiquinone-8 -> Oxaloacetate + Ubiquinol-8 in the cytosol. Malate dehydrogenase (ubiquinone 8 as acceptor) (EC 1.1.5.4), encoded by 1116223.3.2316_40.peg. MetaNetX MNXR69427.
- L-malate + Menaquinone 8 -> Menaquinol 8 + Oxaloacetate in the cytosol. Malate dehydrogenase (menaquinone 8 as acceptor) (EC 1.1.5.4), encoded by 1116223.3.2316_40.peg. MetaNetX MNXR26688.
- Ubiquinone-8 + Succinate -> Fumarate + Ubiquinol-8 in the cytosol. succinate dehydrogenase (irreversible) (EC 1.3.5.2), encoded by 1116223.3.1036_32.peg or 1116223.3.1037_27.peg or 1116223.3.1038_28.peg. MetaNetX MNXR69008.
- Menaquinone 8 + Succinate -> Fumarate + Menaquinol 8 in the cytosol. succinate dehydrogenase (irreversible) (menaquinone8), encoded by 1116223.3.1036_32.peg or 1116223.3.1037_27.peg or 1116223.3.1038_28.peg.
- ATP + CoA + Succinate <-> ADP + phosphate + Succinyl-CoA in the cytosol. succinyl-CoA synthetase (ADP-forming) (EC 6.2.1.5), encoded by 1116223.3.1137_21.peg or 1116223.3.1138_20.peg. MetaNetX MNXR4958.
- dihydrolipoamide + Succinyl-CoA -> S-Succinyldihydrolipoamide + CoA in the cytosol. succinyl-CoA:enzyme N6-(dihydrolipoyl)lysine S-succinyltransferase, irreversible, encoded by 1116223.3.1305_12.peg or 1116223.3.1306_11.peg.

Genes: 1116223.3.1305_12.peg, 1116223.3.1306_11.peg, MQS_RS11750, 1116223.3.1797_36.peg, 1116223.3.1647_7.peg, MQS_RS18500, MQS_RS17230, 1116223.3.228_38.peg, 1116223.3.2316_40.peg, 1116223.3.1648.peg, MQS_RS11445, MQS_RS11450, 1116223.3.1737_20.peg, MQS_RS10725, MQS_RS10730, MQS_RS10720, 1116223.3.1036_32.peg, 1116223.3.1037_27.peg, 1116223.3.1038_28.peg, 1116223.3.1137_21.peg, 1116223.3.1138_20.peg

Subsystem: Citric acid cycle